One subsystem of Path2Models BMID000000142695, a genome-scale metabolic model of Ruminococcus champanellensis (strain DSM 18848 / JCM 17042 / 18P13): 59 reactions and 36 genes.
The model assigns no subsystems; reactions are grouped by the KEGG pathway of their KEGG reaction, so a group may be only a fragment of its pathway. Arrows are two-way because the pipeline did not curate directions.

1. ATP:UMP phosphotransferase, EC 2.7.4.14, 2.7.4.22, 2.7.4.25, 2.7.4.4
   UDP + ADP ⇌ ATP + UMP(2-)  (intracellular)
   Genes: pyrH [RUM_19590] or cmk [RUM_22130]

2. UMP:diphosphate phospho-alpha-D-ribosyltransferase, EC 2.4.2.9
   uracil + 5-phosphoribosyl diphosphate ⇌ diphosphate(3-) + UMP(2-)  (intracellular)
   Genes: upp [RUM_08000]

3. Orotidine-5'-phosphate:diphosphate phospho-alpha-D-ribosyl-transferase, EC 2.4.2.10
   orotate + 5-phosphoribosyl diphosphate ⇌ diphosphate(3-) + orotidine 5'-phosphate(3-)  (intracellular)
   Genes: pyrE [RUM_07450]

4. orotidine-5'-phosphate carboxy-lyase (UMP-forming), EC 4.1.1.23
   H(+) + orotidine 5'-phosphate(3-) ⇌ CO(2) + UMP(2-)  (intracellular)
   Genes: pyrF [RUM_18710]

5. ATP:uridine 5'-phosphotransferase, EC 2.7.1.48
   H(+) + ADP + UMP(2-) ⇌ uridine + ATP  (intracellular)
   Genes: RUM_RS04350 [RUM_09010]

6. UTP:uridine 5'-phosphotransferase, EC 2.7.1.48
   2 H(+) + UDP + UMP(2-) ⇌ UTP (3-) + uridine  (intracellular)
   Genes: RUM_RS04350 [RUM_09010]

7. GTP:uridine 5'-phosphotransferase, EC 2.7.1.48
   H(+) + uridine + GTP ⇌ H(+) + GDP(2-) + UMP(2-)  (intracellular)
   Genes: RUM_RS04350 [RUM_09010]

8. GTP:cytidine 5'-phosphotransferase, EC 2.7.1.-, 2.7.1.48
   H(+) + cytidine + GTP ⇌ H(+) + GDP(2-) + CMP  (intracellular)
   Genes: RUM_RS04350 [RUM_09010]

9. ITP:uridine 5'-phosphotransferase, EC 2.7.1.48
   2 H(+) + UMP(2-) + IDP ⇌ uridine + ITP(3-)  (intracellular)
   Genes: RUM_RS04350 [RUM_09010]

10. ITP:cytidine 5'-phosphotransferase, EC 2.7.1.48
   2 H(+) + CMP + IDP ⇌ cytidine + ITP(3-)  (intracellular)
   Genes: RUM_RS04350 [RUM_09010]

11. ATP:cytidine 5'-phosphotransferase, EC 2.7.1.-, 2.7.1.48, 2.7.1.76
   H(+) + CMP + ADP ⇌ ATP + cytidine  (intracellular)
   Genes: RUM_RS04350 [RUM_09010]

12. UTP:cytidine 5'-phosphotransferase, EC 2.7.1.48
   2 H(+) + UDP + CMP ⇌ UTP (3-) + cytidine  (intracellular)
   Genes: RUM_RS04350 [RUM_09010]

13. dATP:cytidine 5'-phosphotransferase, EC 2.7.1.48
   H(+) + CMP + dADP ⇌ dATP + cytidine  (intracellular)
   Genes: RUM_RS04350 [RUM_09010]

14. dGTP:cytidine 5'-phosphotransferase, EC 2.7.1.48
   2 H(+) + CMP + dGDP ⇌ cytidine + dGTP(3-)  (intracellular)
   Genes: RUM_RS04350 [RUM_09010]

15. dTTP:cytidine 5'-phosphotransferase, EC 2.7.1.48
   2 H(+) + dTDP + CMP ⇌ cytidine + dTTP(3-)  (intracellular)
   Genes: RUM_RS04350 [RUM_09010]

16. dCTP:cytidine 5'-phosphotransferase, EC 2.7.1.48
   2 H(+) + CMP + dCDP ⇌ cytidine + dCTP(3-)  (intracellular)
   Genes: RUM_RS04350 [RUM_09010]

17. dUTP:cytidine 5'-phosphotransferase, EC 2.7.1.48
   2 H(+) + CMP + dUDP ⇌ cytidine + dUTP(3-)  (intracellular)
   Genes: RUM_RS04350 [RUM_09010]

18. Cytidine-5'-monophosphate phosphohydrolase, EC 3.1.3.1, 3.1.3.2, 3.1.3.5
   H2O + CMP ⇌ cytidine + phosphate  (intracellular)
   Genes: surE [RUM_20660]

19. Cytidine:orthophosphate alpha-D-ribosyltransferase, EC 2.4.2.2
   cytidine + phosphate ⇌ alpha-D-ribose 1-phosphate(2-) + cytosine  (intracellular)
   Genes: RUM_RS11620 [RUM_23880]

20. Cytidine ribohydrolase, EC 3.2.2.1, 3.2.2.3, 3.2.2.8
   H2O + cytidine ⇌ beta-D-ribose + cytosine  (intracellular)
   Genes: RUM_RS11620 [RUM_23880]

21. dUTP:uridine 5'-phosphotransferase, EC 2.7.1.48
   2 H(+) + dUDP + UMP(2-) ⇌ uridine + dUTP(3-)  (intracellular)
   Genes: RUM_RS04350 [RUM_09010]

22. 2'-Deoxyuridine 5'-triphosphate:oxydized-thioredoxin 2'-oxidoreductase, EC 1.17.4.2
   thioredoxin disulfide + H2O + dUTP(3-) ⇌ UTP (3-) + thioredoxin  (intracellular)
   Genes: RUM_RS11155 [RUM_22960]

23. NADPH:oxidized-thioredoxin oxidoreductase, EC 1.6.4.5, 1.8.1.9
   H(+) + thioredoxin disulfide + NADPH ⇌ thioredoxin + NADP(+)  (intracellular)
   Genes: RUM_RS03055 [RUM_06340]

24. 5,10-methylenetetrahydrofolate,NADPH:dUMP C-methyltransferase, EC 2.1.1.148
   H(+) + (6R)-5,10-methylenetetrahydrofolate + dUMP + NADPH ⇌ dTMP + NADP(+) + (6S)-5,6,7,8-tetrahydrofolate  (intracellular)
   Genes: thyX [RUM_17150] or thyX [RUM_20700]

25. ATP:dTMP phosphotransferase, EC 2.7.4.12, 2.7.4.9
   dTDP + ADP ⇌ dTMP + ATP  (intracellular)
   Genes: RUM_RS10045 [RUM_20710]

26. Thymidylate 5'-phosphohydrolase, EC 3.1.3.35, 3.1.3.5
   H2O + dTMP ⇌ thymidine + phosphate  (intracellular)
   Genes: surE [RUM_20660]

27. ATP:thymidine 5'-phosphotransferase, EC 2.7.1.21
   H(+) + dTMP + ADP ⇌ ATP + thymidine  (intracellular)
   Genes: RUM_RS03325 [RUM_06920]

28. 2'-Deoxyuridine 5'-triphosphate:oxydized-thioredoxin 2'-oxidoreductase, EC 1.17.4.2
   thioredoxin + CTP(3-) ⇌ thioredoxin disulfide + H2O + dCTP(3-)  (intracellular)
   Genes: RUM_RS11155 [RUM_22960]

29. dCTP:uridine 5'-phosphotransferase, EC 2.7.1.48
   2 H(+) + dCDP + UMP(2-) ⇌ uridine + dCTP(3-)  (intracellular)
   Genes: RUM_RS04350 [RUM_09010]

30. Deoxycytidine triphosphate:DNA deoxynucleotidyltransferase (DNA-directed), EC 2.7.7.7
   diphosphate(3-) + DNA ⇌ dCTP(3-) + DNA  (intracellular)
   Genes: dnaN [RUM_02760] or polA [RUM_03430] or holA [RUM_11250] or RUM_RS08115 [RUM_16680] or RUM_RS09540 [RUM_19660] or RUM_RS09865 [RUM_20350] or dnaX [RUM_22420] or RUM_RS11080 [RUM_22800]

31. deoxythymidine triphosphate:DNA deoxynucleotidyltransferase (DNA-directed), EC 2.7.7.7
   diphosphate(3-) + DNA ⇌ dTTP(3-) + DNA  (intracellular)
   Genes: dnaN [RUM_02760] or polA [RUM_03430] or holA [RUM_11250] or RUM_RS08115 [RUM_16680] or RUM_RS09540 [RUM_19660] or RUM_RS09865 [RUM_20350] or dnaX [RUM_22420] or RUM_RS11080 [RUM_22800]

32. dTTP:uridine 5'-phosphotransferase, EC 2.7.1.48
   2 H(+) + dTDP + UMP(2-) ⇌ uridine + dTTP(3-)  (intracellular)
   Genes: RUM_RS04350 [RUM_09010]

33. dATP:uridine 5'-phosphotransferase, EC 2.7.1.48
   H(+) + dADP + UMP(2-) ⇌ dATP + uridine  (intracellular)
   Genes: RUM_RS04350 [RUM_09010]

34. dGTP:uridine 5'-phosphotransferase, EC 2.7.1.48
   2 H(+) + dGDP + UMP(2-) ⇌ uridine + dGTP(3-)  (intracellular)
   Genes: RUM_RS04350 [RUM_09010]

35. Uridine 5'-monophosphate phosphohydrolase, EC 3.1.3.1, 3.1.3.2, 3.1.3.25, 3.1.3.31, 3.1.3.5, 3.1.4.16
   H2O + UMP(2-) ⇌ uridine + phosphate  (intracellular)
   Genes: surE [RUM_20660]

36. UTP:RNA uridylyltransferase, EC 2.7.7.48, 2.7.7.52, 2.7.7.6
   diphosphate(3-) + A 3'-phosphopolynucleotide ⇌ UTP (3-) + A 3'-phosphopolynucleotide  (intracellular)
   Genes: rpoZ [RUM_08360] or rpoB [RUM_12130] or RUM_RS07275 [RUM_14960]

37. polyribonucleotide:phosphate uridylyltransferase, EC 2.7.7.8
   UDP + A 3'-phosphopolynucleotide ⇌ A 3'-phosphopolynucleotide + phosphate  (intracellular)
   Genes: RUM_RS08145 [RUM_16740]

38. CTP:RNA cytidylyltransferase (DNA-directed), EC 2.7.7.48, 2.7.7.6
   A 3'-phosphopolynucleotide + CTP(3-) ⇌ diphosphate(3-) + A 3'-phosphopolynucleotide  (intracellular)
   Genes: rpoZ [RUM_08360] or rpoB [RUM_12130] or RUM_RS07275 [RUM_14960]

39. polyribonucleotide:phosphate cytidylyltransferase, EC 2.7.7.8
   CDP + A 3'-phosphopolynucleotide ⇌ A 3'-phosphopolynucleotide + phosphate  (intracellular)
   Genes: RUM_RS08145 [RUM_16740]

40. dUTP nucleotidohydrolase, EC 3.6.1.19, 3.6.1.23
   H2O + dUTP(3-) ⇌ H(+) + diphosphate(3-) + dUMP  (intracellular)
   Genes: dut [RUM_06060] or RUM_RS06290 [RUM_12970]

41. dCMP aminohydrolase, EC 3.5.4.12, 3.5.4.14
   H(+) + H2O + dCMP(2-) ⇌ NH4(+) + dUMP  (intracellular)
   Genes: RUM_RS03010 [RUM_06240]

42. ATP:dUMP phosphotransferase, EC 2.7.4.14, 2.7.4.22, 2.7.4.25, 2.7.4.4, 2.7.4.9, 2.7.4.-
   dUDP + ADP ⇌ dUMP + ATP  (intracellular)
   Genes: RUM_RS10045 [RUM_20710]

43. ATP:deoxyuridine 5'-phosphotransferase, EC 2.7.1.21, 2.7.1.76
   H(+) + dUMP + ADP ⇌ ATP + 2'-deoxyuridine  (intracellular)
   Genes: RUM_RS03325 [RUM_06920]

44. deoxyuridine:orthophosphate 2-deoxy-D-ribosyltransferase, EC 2.4.2.1, 2.4.2.2, 2.4.2.23, 2.4.2.4
   2'-deoxyuridine + phosphate ⇌ uracil + 2-deoxy-alpha-D-ribose 1-phosphate(2-)  (intracellular)
   Genes: deoD [RUM_23680]

45. UTP:ammonia ligase (ADP-forming), EC 6.3.4.2
   2 H(+) + CTP(3-) + ADP + phosphate ⇌ UTP (3-) + NH4(+) + ATP  (intracellular)
   Genes: RUM_RS06970 [RUM_14350]

46. UTP:L-glutamine amido-ligase (ADP-forming), EC 6.3.4.2
   2 H(+) + CTP(3-) + ADP + L-glutamate + phosphate ⇌ UTP (3-) + H2O + ATP + L-glutamine zwitterion  (intracellular)
   Genes: RUM_RS06970 [RUM_14350]

47. hydrogen-carbonate:L-glutamine amido-ligase (ADP-forming, carbamate-phosphorylating), EC 6.3.5.5
   H2O + 2 ATP + L-glutamine zwitterion + bicarbonate ⇌ 2 H(+) + carbamoyl phosphate(2-) + 2 ADP + L-glutamate + phosphate  (intracellular)
   Genes: RUM_RS09090 [RUM_18720] or carB [RUM_18730]

48. carbamoyl-phosphate:L-aspartate carbamoyltransferase, EC 2.1.3.2
   H(+) + N-carbamoyl-L-aspartate(2-) + phosphate ⇌ carbamoyl phosphate(2-) + L-aspartate(1-)  (intracellular)
   Genes: pyrB [RUM_04680]

49. Uridine triphosphate pyrophosphohydrolase, EC 3.1.3.31, 3.1.4.1, 3.6.1.19, 3.6.1.23, 3.6.1.8, 3.6.1.9
   H(+) + diphosphate(3-) + UMP(2-) ⇌ UTP (3-) + H2O  (intracellular)
   Genes: RUM_RS06290 [RUM_12970]

50. (S)-dihydroorotate:fumarate oxidoreductase, EC 1.3.98.1
   orotate + succinate(2-) ⇌ (S)-dihydroorotate + fumarate(2-)  (intracellular)
   Genes: RUM_RS09105 [RUM_18750]

51. (S)-dihydroorotate amidohydrolase, EC 3.5.2.3
   H2O + (S)-dihydroorotate ⇌ H(+) + N-carbamoyl-L-aspartate(2-)  (intracellular)
   Genes: RUM_RS09080 [RUM_18700]

52. (S)-dihydroorotate:quinone oxidoreductase, EC 1.3.5.2
   orotate + a quinol ⇌ a quinone + (S)-dihydroorotate  (intracellular)
   Genes: RUM_RS09105 [RUM_18750]

53. (S)-dihydroorotate:NAD+ oxidoreductase, EC 1.3.1.14, 1.3.3.2, 1.3.99.11
   H(+) + NADH(2-) + orotate ⇌ (S)-dihydroorotate + NAD(+)  (intracellular)
   Genes: RUM_RS09105 [RUM_18750]

54. 5,6-Dihydrouracil amidohydrolase, EC 3.5.2.2
   H2O + 5,6-dihydrouracil ⇌ H(+) + N-carbamoyl-beta-alaninate  (intracellular)
   Genes: hydA [RUM_00490]

55. ATP:CMP phosphotransferase, EC 2.7.4.14, 2.7.4.25, 2.7.4.3
   CDP + ADP ⇌ ATP + CMP  (intracellular)
   Genes: cmk [RUM_22130]

56. ATP:dCMP phosphotransferase, EC 2.7.4.14, 2.7.4.25, 2.7.4.-
   dCDP + ADP ⇌ dCMP(2-) + ATP  (intracellular)
   Genes: cmk [RUM_22130]

57. 2'-Deoxycytidine 5'-monophosphate phosphohydrolase, EC 3.1.3.-, 3.1.3.5
   H2O + dCMP(2-) ⇌ 2'-deoxycytidine + phosphate  (intracellular)
   Genes: surE [RUM_20660]

58. dCDP nucleotidohydrolase, EC 3.6.1.12, 3.6.1.15, 3.6.1.19, 3.6.1.6, 3.6.1.9
   H2O + dCDP ⇌ H(+) + dCMP(2-) + phosphate  (intracellular)
   Genes: cmk [RUM_22130]

59. 5,6-Dihydrothymine amidohydrolase, EC 3.5.2.2
   H2O + 5,6-dihydrothymine ⇌ H(+) + 3-ureido-isobutyrate  (intracellular)
   Genes: hydA [RUM_00490]

Genes: pyrH, cmk, thyX, RUM_RS09090, carB, pyrB, RUM_RS09080, RUM_RS09105, pyrE, RUM_RS08145, rpoZ, rpoB, RUM_RS07275, RUM_RS06970, upp, RUM_RS04350, surE, hydA, RUM_RS11620, RUM_RS03055, RUM_RS11155, dnaN, polA, holA, RUM_RS08115, RUM_RS09540, RUM_RS09865, dnaX, RUM_RS11080, RUM_RS03010, dut, RUM_RS06290, RUM_RS10045, RUM_RS03325, deoD, pyrF

Subsystem: Pyrimidine metabolism